One subsystem of Rectum.out.p_ctg.gfa.seq.fa.len.circular.fa.047 (ParkinsonLab/ChickenGIT_modeling), a genome-scale metabolic model of an organism or community that the file does not name: 4 reactions and 2 genes.

1. 3alpha-Hydroxy-5beta-cholanate:NAD+ oxidoreductase, EC 1.1.1.52
   NAD + Lithocholate ⇌ H+ + NADH + 3-Oxo-5beta-cholanate  (cytosol)
   Genes: Rectum_out_p_ctg_gfa_seq_fa_len_circular_72621_73349

2. lithocholate dehydrogenase, EC 1.1.1.392
   NADP + Lithocholate ⇌ H+ + NADPH + 3-Oxo-5beta-cholanate  (cytosol)
   Genes: Rectum_out_p_ctg_gfa_seq_fa_len_circular_72615_73349

3. 3alpha-hydroxycholanate dehydrogenase (NADP+) utilizing DCA, EC 1.1.1.392
   NADP + Deoxycholate ⇌ H+ + NADPH + (5beta,12alpha)-12-hydroxy-3-oxocholan-24-oate  (cytosol)
   Genes: Rectum_out_p_ctg_gfa_seq_fa_len_circular_72615_73349

4. 3alpha-hydroxycholanate dehydrogenase (NAD+) utilizing DCA, EC 1.1.1.52
   NAD + Deoxycholate ⇌ H+ + NADH + (5beta,12alpha)-12-hydroxy-3-oxocholan-24-oate  (cytosol)
   Genes: Rectum_out_p_ctg_gfa_seq_fa_len_circular_72621_73349

Subsystem: ISOBILE-BIOSYN